CC (cumbof/muODE): (5Z)-dodecenoate biosynthesis II
Organism: an organism or community that the file does not name
80 reactions and 5 genes.

1. Dodecanoyl-[acyl-carrier protein]:malonyl-CoA C-acyltransferase(decarboxylating, oxoacyl- and enoyl-reducing), EC 1.3.1.9
   H+ + NADH + (2E)-Dodecenoyl-[acp] -> NAD + Dodecanoyl-ACP  (cytosol)
   Genes: CP102277_1_603

2. dodecanoyl-[acyl-carrier-protein]:malonyl-[acyl-carrier-protein] C-acyltransferase (decarboxylating), EC 2.3.1.179, 2.3.1.41
   H+ + Dodecanoyl-ACP + Malonyl-acyl-carrierprotein- -> CO2 + 3-oxotetradecanoyl-acp + ACP  (cytosol)
   Genes: CP102277_1_601 or CP102277_1_605 or CP102277_1_606

3. (3R)-3-Hydroxytetradecanoyl-[acyl-carrier-protein]:NADP+ oxidoreductase, EC 1.1.1.100
   NADP + HMA <-> H+ + NADPH + 3-oxotetradecanoyl-acp  (cytosol)
   Genes: CP102277_1_605

4. (3R)-3-Hydroxybutanoyl-[acyl-carrier-protein] hydro-lyase, EC 4.2.1.59
   (R)-3-Hydroxybutanoyl-[acyl-carrier protein] -> H2O + But-2-enoyl-[acyl-carrier protein]  (cytosol)

5. Butyryl-[acyl-carrier protein]:malonyl-CoA C-acyltransferase(decarboxylating, oxoacyl- and enoyl-reducing), EC 1.3.1.9
   H+ + NADH + But-2-enoyl-[acyl-carrier protein] -> NAD + Butyryl-ACP  (cytosol)
   Genes: CP102277_1_603

6. butyryl-[acyl-carrier protein]:malonyl-[acyl-carrier-protein] C-acyltransferase (decarboxylating), EC 2.3.1.179, 2.3.1.41
   H+ + Butyryl-ACP + Malonyl-acyl-carrierprotein- -> CO2 + 3-Oxohexanoyl-[acp] + ACP  (cytosol)
   Genes: CP102277_1_601 or CP102277_1_605 or CP102277_1_606

7. (3R)-3-Hydroxyhexanoyl-[acyl-carrier-protein]:NADP+ oxidoreductase, EC 1.1.1.100
   NADP + D-3-Hydroxyhexanoyl-[acp] <-> H+ + NADPH + 3-Oxohexanoyl-[acp]  (cytosol)
   Genes: CP102277_1_605

8. 3-hydroxyacyl-[acyl-carrier-protein] dehydratase (n-C4:0), EC 4.2.1.59
   (R)-3-Hydroxyacyl-[acyl-carrier protein] <-> H2O + But-2-enoyl-[acyl-carrier protein]  (cytosol)

9. (3R)-3-Hydroxybutanoyl-[acyl-carrier-protein] hydro-lyase, EC 2.3.1.85, 2.3.1.86
   D-3-Hydroxyhexanoyl-[acp] <-> H2O + (2E)-Hexenoyl-[acp]  (cytosol)
   Genes: CP102277_1_605

10. Hexanoyl-[acyl-carrier protein]:malonyl-CoA C-acyltransferase(decarboxylating, oxoacyl- and enoyl-reducing), EC 1.3.1.9
   H+ + NADH + (2E)-Hexenoyl-[acp] -> NAD + Hexanoyl-ACP  (cytosol)
   Genes: CP102277_1_603

11. hexanoyl-[acyl-carrier protein]:malonyl-[acyl-carrier-protein] C-acyltransferase (decarboxylating), EC 2.3.1.179, 2.3.1.41
   H+ + Hexanoyl-ACP + Malonyl-acyl-carrierprotein- -> CO2 + 3-oxooctanoyl-acp + ACP  (cytosol)
   Genes: CP102277_1_601 or CP102277_1_605 or CP102277_1_606

12. (3R)-3-Hydroxyoctanoyl-[acyl-carrier-protein]:NADP+ oxidoreductase, EC 1.1.1.100
   NADP + (R)-3-Hydroxyoctanoyl-[acyl-carrier protein] <-> H+ + NADPH + 3-oxooctanoyl-acp  (cytosol)
   Genes: CP102277_1_605

13. (3R)-3-Hydroxypalmitoyl-[acyl-carrier-protein] hydro-lyase, EC 2.3.1.85, 2.3.1.86
   R-3-hydroxypalmitoyl-acyl-carrierprotein- <-> H2O + (2E)-Hexadecenoyl-[acp]  (cytosol)
   Genes: CP102277_1_605

14. Hexadecanoyl-[acyl-carrier protein]:malonyl-CoA C-acyltransferase(decarboxylating, oxoacyl- and enoyl-reducing), EC 1.3.1.9
   H+ + NADH + (2E)-Hexadecenoyl-[acp] -> NAD + hexadecanoyl-acp  (cytosol)
   Genes: CP102277_1_603

15. trans hexadecenoyl-[acp] reductase, EC 1.3.1.9
   H+ + NADH + (2E)-Hexadecenoyl-[acp] -> NAD + Palmitoyl-ACP  (cytosol)
   Genes: CP102277_1_603

16. 3-oxoacyl-[acyl-carrier-protein] synthase (n-C18:0), EC 2.3.1.179, 2.3.1.41
   H+ + Malonyl-acyl-carrierprotein- + Palmitoyl-ACP -> CO2 + ACP + 3-Oxooctadecanoyl-[acyl-carrier protein]  (cytosol)
   Genes: CP102277_1_606

17. 3-oxoacyl-[acyl-carrier-protein] reductase (n-C18:0), EC 1.1.1.100
   H+ + NADPH + 3-Oxooctadecanoyl-[acyl-carrier protein] <-> NADP + R-3-Hydroxyoctadecanoyl-acyl-carrierprotein-  (cytosol)
   Genes: CP102277_1_605

18. 3-hydroxyacyl-[acyl-carrier-protein] dehydratase (n-C18:0), EC 4.2.1.59
   R-3-Hydroxyoctadecanoyl-acyl-carrierprotein- -> H2O + trans-octadec-2-enoyl-[acyl-carrier protein]  (cytosol)

19. (3R)-3-Hydroxybutanoyl-[acyl-carrier-protein] hydro-lyase, EC 2.3.1.85, 2.3.1.86
   (R)-3-Hydroxyoctanoyl-[acyl-carrier protein] -> H2O + (2E)-Octenoyl-[acp]  (cytosol)
   Genes: CP102277_1_605

20. Octanoyl-[acyl-carrier protein]:malonyl-CoA C-acyltransferase(decarboxylating, oxoacyl- and enoyl-reducing), EC 1.3.1.9
   H+ + NADH + (2E)-Octenoyl-[acp] -> NAD + Octanoyl-ACP  (cytosol)
   Genes: CP102277_1_603

21. Octanoyl-[acyl-carrier protein]:malonyl-[acyl-carrier-protein] C-acyltransferase (decarboxylating), EC 2.3.1.179, 2.3.1.41
   H+ + Octanoyl-ACP + Malonyl-acyl-carrierprotein- -> CO2 + 3-oxodecanoyl-acp + ACP  (cytosol)
   Genes: CP102277_1_601 or CP102277_1_605 or CP102277_1_606

22. (3R)-3-Hydroxydecanoyl-[acyl-carrier-protein]:NADP+ oxidoreductase, EC 1.1.1.100
   H+ + NADPH + 3-oxodecanoyl-acp -> NADP + (R)-3-Hydroxydecanoyl-[acyl-carrier protein]  (cytosol)
   Genes: CP102277_1_605

23. (3R)-3-Hydroxybutanoyl-[acyl-carrier-protein] hydro-lyase, EC 2.3.1.85, 2.3.1.86
   (R)-3-Hydroxydecanoyl-[acyl-carrier protein] <-> H2O + (2E)-Decenoyl-[acp]  (cytosol)
   Genes: CP102277_1_605

24. Decanoyl-[acyl-carrier protein]:malonyl-CoA C-acyltransferase(decarboxylating, oxoacyl- and enoyl-reducing), EC 1.3.1.9
   H+ + NADH + (2E)-Decenoyl-[acp] -> NAD + Decanoyl-ACP  (cytosol)
   Genes: CP102277_1_603

25. Decanoyl-[acyl-carrier protein]:malonyl-[acyl-carrier-protein] C-acyltransferase (decarboxylating), EC 2.3.1.179, 2.3.1.41
   H+ + Decanoyl-ACP + Malonyl-acyl-carrierprotein- -> CO2 + 3-oxododecanoyl-acp + ACP  (cytosol)
   Genes: CP102277_1_601 or CP102277_1_605 or CP102277_1_606

26. (3R)-3-Hydroxydodecanoyl-[acyl-carrier-protein]:NADP+ oxidoreductase, EC 1.1.1.100
   NADP + D-3-Hydroxydodecanoyl-[acp] <-> H+ + NADPH + 3-oxododecanoyl-acp  (cytosol)
   Genes: CP102277_1_605

27. (3R)-3-Hydroxypalmitoyl-[acyl-carrier-protein] hydro-lyase, EC 2.3.1.85, 2.3.1.86
   HMA <-> H2O + (2E)-Tetradecenoyl-[acp]  (cytosol)
   Genes: CP102277_1_605

28. Tetradecanoyl-[acyl-carrier protein]:malonyl-CoA C-acyltransferase(decarboxylating, oxoacyl- and enoyl-reducing), EC 1.3.1.9
   H+ + NADH + (2E)-Tetradecenoyl-[acp] -> NAD + Myristoyl-ACP  (cytosol)
   Genes: CP102277_1_603

29. Tetradecanoyl-[acyl-carrier protein]:malonyl-[acyl-carrier-protein] C-acyltransferase (decarboxylating), EC 2.3.1.179, 2.3.1.41
   H+ + Myristoyl-ACP + Malonyl-acyl-carrierprotein- -> CO2 + 3-oxohexadecanoyl-acp + ACP  (cytosol)
   Genes: CP102277_1_601 or CP102277_1_605 or CP102277_1_606

30. (3R)-3-Hydroxypalmitoyl-[acyl-carrier-protein]:NADP+ oxidoreductase, EC 1.1.1.100
   NADP + R-3-hydroxypalmitoyl-acyl-carrierprotein- <-> H+ + NADPH + 3-oxohexadecanoyl-acp  (cytosol)
   Genes: CP102277_1_605

31. (3R)-3-Hydroxybutanoyl-[acyl-carrier protein]:NADP+ oxidoreductase, EC 1.1.1.100
   NADP + (R)-3-Hydroxybutanoyl-[acyl-carrier protein] <-> H+ + NADPH + Acetoacetyl-ACP  (cytosol)
   Genes: CP102277_1_605

32. Acyl-[acyl-carrier-protein]:malonyl-[acyl-carrier-protein] C-acyltransferase (decarboxylating), EC 2.3.1.179, 2.3.1.41
   H+ + Malonyl-acyl-carrierprotein- + Acetyl-ACP -> CO2 + Acetoacetyl-ACP + ACP  (cytosol)
   Genes: CP102277_1_601 or CP102277_1_605 or CP102277_1_606

33. 4-methyl-3-oxo-hexanoyl-ACP:NADP+ oxidoreductase, EC 1.1.1.100
   H+ + NADPH + 4-methyl-3-oxo-hexanoyl-ACP <-> NADP + 4-methyl-3-hydroxy-hexanoyl-ACP  (cytosol)
   Genes: CP102277_1_605

34. 6-methyl-3-oxo-octanoyl-ACP:NADP+ oxidoreductase, EC 1.1.1.100
   H+ + NADPH + 6-methyl-3-oxo-octanoyl-ACP <-> NADP + 6-methyl-3-hydroxy-octanoyl-ACP  (cytosol)
   Genes: CP102277_1_605

35. 8-methyl-3-oxo-decanoyl-ACP:NADP+ oxidoreductase, EC 1.1.1.100
   H+ + NADPH + 8-methyl-3-oxo-decanoyl-ACP <-> NADP + 8-methyl-3-hydroxy-decanoyl-ACP  (cytosol)
   Genes: CP102277_1_605

36. 10-methyl-3-oxo-dodecanoyl-ACP:NADP+ oxidoreductase, EC 1.1.1.100
   H+ + NADPH + 10-methyl-3-oxo-dodecanoyl-ACP <-> NADP + 10-methyl-3-hydroxy-dodecanoyl-ACP  (cytosol)
   Genes: CP102277_1_605

37. 12-methyl-3-oxo-tetra-decanoyl-ACP:NADP+ oxidoreductase, EC 1.1.1.100
   H+ + NADPH + 12-methyl-3-oxo-tetra-decanoyl-ACP <-> NADP + 12-methyl-3-hydroxy-tetra-decanoyl-ACP  (cytosol)
   Genes: CP102277_1_605

38. 14-methyl-3-oxo-hexa-decanoyl-ACP:NADP+ oxidoreductase, EC 1.1.1.100
   H+ + NADPH + 14-methyl-3-oxo-hexa-decanoyl-ACP <-> NADP + 14-methyl-3-hydroxy-hexa-decanoyl-ACP  (cytosol)
   Genes: CP102277_1_605

39. 5-methyl-3-oxo-hexanoyl-ACP:NADP+ oxidoreductase, EC 1.1.1.100
   H+ + NADPH + 5-methyl-3-oxo-hexanoyl-ACP <-> NADP + 5-methyl-3-hydroxy-hexanoyl-ACP  (cytosol)
   Genes: CP102277_1_605

40. 7-methyl-3-oxo-octanoyl-ACP:NADP+ oxidoreductase, EC 1.1.1.100
   H+ + NADPH + 7-methyl-3-oxo-octanoyl-ACP <-> NADP + 7-methyl-3-hydroxy-octanoyl-ACP  (cytosol)
   Genes: CP102277_1_605

41. 9-methyl-3-oxo-decanoyl-ACP:NADP+ oxidoreductase, EC 1.1.1.100
   H+ + NADPH + 9-methyl-3-oxo-decanoyl-ACP <-> NADP + 9-methyl-3-hydroxy-decanoyl-ACP  (cytosol)
   Genes: CP102277_1_605

42. 11-methyl-3-oxo-dodecanoyl-ACP:NADP+ oxidoreductase, EC 1.1.1.100
   H+ + NADPH + 11-methyl-3-oxo-dodecanoyl-ACP <-> NADP + 11-methyl-3-hydroxy-dodecanoyl-ACP  (cytosol)
   Genes: CP102277_1_605

43. 13-methyl-3-oxo-tetra-decanoyl-ACP:NADP+ oxidoreductase, EC 1.1.1.100
   H+ + NADPH + 13-methyl-3-oxo-tetra-decanoyl-ACP <-> NADP + 13-methyl-3-hydroxy-tetra-decanoyl-ACP  (cytosol)
   Genes: CP102277_1_605

44. 15-methyl-3-oxo-hexa-decanoyl-ACP:NADP+ oxidoreductase, EC 1.1.1.100
   H+ + NADPH + 15-methyl-3-oxo-hexa-decanoyl-ACP <-> NADP + 15-methyl-3-hydroxy-hexa-decanoyl-ACP  (cytosol)
   Genes: CP102277_1_605

45. 4-methyl-3-oxo-pentanoyl-ACP:NADP+ oxidoreductase, EC 1.1.1.100
   H+ + NADPH + 4-methyl-3-oxo-pentanoyl-ACP <-> NADP + 4-methyl-3-hydroxy-pentanoyl-ACP  (cytosol)
   Genes: CP102277_1_605

46. 6-methyl-3-oxo-heptanoyl-ACP:NADP+ oxidoreductase, EC 1.1.1.100
   H+ + NADPH + 6-methyl-3-oxo-heptanoyl-ACP <-> NADP + 6-methyl-3-hydroxy-heptanoyl-ACP  (cytosol)
   Genes: CP102277_1_605

47. 8-methyl-3-oxo-nonanoyl-ACP:NADP+ oxidoreductase, EC 1.1.1.100
   H+ + NADPH + 8-methyl-3-oxo-nonanoyl-ACP <-> NADP + 8-methyl-3-hydroxy-nonanoyl-ACP  (cytosol)
   Genes: CP102277_1_605

48. 10-methyl-3-oxo-undecanoyl-ACP:NADP+ oxidoreductase, EC 1.1.1.100
   H+ + NADPH + 10-methyl-3-oxo-undecanoyl-ACP <-> NADP + 10-methyl-3-hydroxy-undecanoyl-ACP  (cytosol)
   Genes: CP102277_1_605

49. 12-methyl-3-oxo-tridecanoyl-ACP:NADP+ oxidoreductase, EC 1.1.1.100
   H+ + NADPH + 12-methyl-3-oxo-tridecanoyl-ACP <-> NADP + 12-methyl-3-hydroxy-tridecanoyl-ACP  (cytosol)
   Genes: CP102277_1_605

50. 14-methyl-3-oxo-pentadecanoyl-ACP:NADP+ oxidoreductase, EC 1.1.1.100
   H+ + NADPH + 14-methyl-3-oxo-pentadecanoyl-ACP <-> NADP + 14-methyl-3-hydroxy-pentadecanoyl-ACP  (cytosol)
   Genes: CP102277_1_605

51. 3-Hydroxyoctodecanoyl-ACP:NADP+ oxidoreductase, EC 1.1.1.100
   H+ + NADPH + 3-Oxooctodecanoyl-ACP <-> NADP + 3-Hydroxyoctodecanoyl-ACP  (cytosol)
   Genes: CP102277_1_605

52. acyl-[acyl-carrier-protein]:NAD+ oxidoreductase, EC 1.3.1.9
   H+ + NADH + trans-2,3-Dehydroacyl-[acyl-carrier protein] -> NAD + Acyl-[acyl-carrier protein]  (cytosol)
   Genes: CP102277_1_603

53. (3R)-3-Hydroxypalmitoyl-[acyl-carrier protein] hydro-lyase, EC 4.2.1.59
   R-3-hydroxypalmitoyl-acyl-carrierprotein- <-> H2O + 2-Hexadecenoyl-[acyl-carrier protein]  (cytosol)

54. rxn07579, EC 1.3.1.9
   H+ + NADH + (2E)-Octadecenoyl-[acp] -> NAD + Stearoyl-[acyl-carrier protein]  (cytosol)
   Genes: CP102277_1_603

55. 3-oxoacyl-[acyl-carrier-protein] synthase (n-C12:1), EC 2.3.1.179, 2.3.1.41
   H+ + Malonyl-acyl-carrierprotein- + cis-dec-3-enoyl-[acyl-carrier protein] -> CO2 + ACP + 3-oxo-cis-dodec-5-enoyl-[acyl-carrier protein]  (cytosol)
   Genes: CP102277_1_606

56. 3-oxoacyl-[acyl-carrier-protein] reductase (n-C12:1), EC 1.1.1.100
   H+ + NADPH + 3-oxo-cis-dodec-5-enoyl-[acyl-carrier protein] <-> NADP + (R)-3-hydroxy-cis-dodec-5-enoyl-[acyl-carrier protein]  (cytosol)
   Genes: CP102277_1_605

57. 3-hydroxyacyl-[acyl-carrier-protein] dehydratase (n-C12:1), EC 4.2.1.59
   (R)-3-hydroxy-cis-dodec-5-enoyl-[acyl-carrier protein] -> H2O + trans-3-cis-5-dodecenoyl-[acyl-carrier protein]  (cytosol)

58. enoyl-[acyl-carrier-protein] reductase (NADH) (n-C12:1), EC 1.3.1.9
   H+ + NADH + trans-3-cis-5-dodecenoyl-[acyl-carrier protein] <-> NAD + cis-dodec-5-enoyl-[acyl-carrier protein]  (cytosol)
   Genes: CP102277_1_603

59. 3-oxoacyl-[acyl-carrier-protein] synthase (n-C14:1), EC 2.3.1.179, 2.3.1.41
   H+ + Malonyl-acyl-carrierprotein- + cis-dodec-5-enoyl-[acyl-carrier protein] -> CO2 + ACP + 3-oxo-cis-myristol-7-eoyl-[acyl-carrier protein]  (cytosol)
   Genes: CP102277_1_606

60. 3-oxoacyl-[acyl-carrier-protein] reductase (n-C14:1), EC 1.1.1.100
   H+ + NADPH + 3-oxo-cis-myristol-7-eoyl-[acyl-carrier protein] <-> NADP + (R)-3-hydroxy-cis-myristol-7-eoyl-[acyl-carrier protein]  (cytosol)
   Genes: CP102277_1_605

61. 3-hydroxyacyl-[acyl-carrier-protein] dehydratase (n-C14:1), EC 4.2.1.59
   (R)-3-hydroxy-cis-myristol-7-eoyl-[acyl-carrier protein] -> H2O + trans-3-cis-7-myristoleoyl-[acyl-carrier protein]  (cytosol)

62. enoyl-[acyl-carrier-protein] reductase (NADH) (n-C14:1), EC 1.3.1.9
   H+ + NADH + trans-3-cis-7-myristoleoyl-[acyl-carrier protein] <-> NAD + Tetradecenoyl-ACP  (cytosol)
   Genes: CP102277_1_603

63. 3-oxoacyl-[acyl-carrier-protein] synthase (n-C16:1), EC 2.3.1.179, 2.3.1.41
   H+ + Malonyl-acyl-carrierprotein- + Tetradecenoyl-ACP -> CO2 + ACP + 3-oxo-cis-palm-9-eoyl-[acyl-carrier protein]  (cytosol)
   Genes: CP102277_1_606

64. 3-oxoacyl-[acyl-carrier-protein] reductase (n-C16:1), EC 1.1.1.100
   H+ + NADPH + 3-oxo-cis-palm-9-eoyl-[acyl-carrier protein] <-> NADP + (R)-3-hydroxy-cis-palm-9-eoyl-[acyl-carrier protein]  (cytosol)
   Genes: CP102277_1_605

65. 3-hydroxyacyl-[acyl-carrier-protein] dehydratase (n-C16:1), EC 4.2.1.59
   (R)-3-hydroxy-cis-palm-9-eoyl-[acyl-carrier protein] -> H2O + trans-3-cis-9-palmitoleoyl-[acyl-carrier protein]  (cytosol)

66. enoyl-[acyl-carrier-protein] reductase (NADH) (n-C16:1), EC 1.3.1.9
   H+ + NADH + trans-3-cis-9-palmitoleoyl-[acyl-carrier protein] <-> NAD + Hexadecenoyl-ACP  (cytosol)
   Genes: CP102277_1_603

67. 3-oxoacyl-[acyl-carrier-protein] synthase (n-C18:1), EC 2.3.1.179, 2.3.1.41
   H+ + Malonyl-acyl-carrierprotein- + Hexadecenoyl-ACP -> CO2 + ACP + 3-oxo-cis-vacc-11-enoyl-[acyl-carrier protein]  (cytosol)
   Genes: CP102277_1_606

68. 3-oxoacyl-[acyl-carrier-protein] reductase (n-C18:1), EC 1.1.1.100
   H+ + NADPH + 3-oxo-cis-vacc-11-enoyl-[acyl-carrier protein] <-> NADP + (R)-3-hydroxy-cis-vacc-11-enoyl-[acyl-carrier protein]  (cytosol)
   Genes: CP102277_1_605

69. 3-hydroxyacyl-[acyl-carrier-protein] dehydratase (n-C18:1), EC 4.2.1.59
   (R)-3-hydroxy-cis-vacc-11-enoyl-[acyl-carrier protein] -> H2O + trans-3-cis-11-vacceoyl-[acyl-carrier protein]  (cytosol)

70. enoyl-[acyl-carrier-protein] reductase (NADH) (n-C18:1), EC 1.3.1.9
   H+ + NADH + trans-3-cis-11-vacceoyl-[acyl-carrier protein] <-> NAD + Octadecenoyl-ACP  (cytosol)
   Genes: CP102277_1_603

71. acyl-CoA oxidase (octadecanoyl-CoA), peroxisomal, EC 1.3.3.6
   H+ + O2 + strcoa -> H2O2 + (2E)-Octadecenoyl-CoA  (cytosol)
   Genes: CP102277_1_611

72. acyl-CoA oxidase (hexadecanoyl-CoA), peroxisomal, EC 1.3.3.6
   O2 + Palmitoyl-CoA -> H2O2 + (2E)-Hexadecenoyl-CoA  (cytosol)
   Genes: CP102277_1_611

73. acyl-CoA oxidase, EC 1.3.3.6
   O2 + Myristoyl-CoA -> H2O2 + (2E)-Tetradecenoyl-CoA  (cytosol)
   Genes: CP102277_1_611

74. acyl-CoA oxidase (dodecanoyl-CoA), peroxisomal, EC 1.3.3.6
   O2 + Lauroyl-CoA -> H2O2 + (2E)-Dodecenoyl-CoA  (cytosol)
   Genes: CP102277_1_611

75. acyl-CoA oxidase (decanoyl-CoA), peroxisomal, EC 1.3.3.6
   O2 + Decanoyl-CoA -> H2O2 + (2E)-Decenoyl-CoA  (cytosol)
   Genes: CP102277_1_611

76. b-ketoacyl synthetase (Iso-C14:0), EC 2.3.1.179, 2.3.1.41
   12 H+ + 8 NADPH + 4 Malonyl-acyl-carrierprotein- + Iso-C6:0 ACP -> 4 H2O + 4 CO2 + 8 NADP + 4 ACP + Iso-C14:0 ACP  (cytosol)
   Genes: CP102277_1_606

77. b-ketoacyl synthetase (Iso-C15:0), EC 2.3.1.179, 2.3.1.41
   12 H+ + 8 NADPH + 4 Malonyl-acyl-carrierprotein- + Iso-C7:0 ACP -> 4 H2O + 4 CO2 + 8 NADP + 4 ACP + iso-C15:0 ACP  (cytosol)
   Genes: CP102277_1_606

78. b-ketoacyl synthetase (C15:0), EC 2.3.1.179, 2.3.1.41
   15 H+ + 10 NADPH + 5 Malonyl-acyl-carrierprotein- + Fatty Acid (n-C5:0 ACP) -> 5 H2O + 5 CO2 + 10 NADP + 5 ACP + pentadecanoyl-ACP (n-C15:0ACP)  (cytosol)
   Genes: CP102277_1_606

79. b-ketoacyl synthetase (Iso-C16:0), EC 2.3.1.179, 2.3.1.41
   15 H+ + 10 NADPH + 5 Malonyl-acyl-carrierprotein- + Iso-C6:0 ACP -> 5 H2O + 5 CO2 + 10 NADP + 5 ACP + Iso-C16:0 ACP  (cytosol)
   Genes: CP102277_1_606

80. b-ketoacyl synthetase (C17:0), EC 2.3.1.179, 2.3.1.41
   18 H+ + 12 NADPH + 6 Malonyl-acyl-carrierprotein- + Fatty Acid (n-C5:0 ACP) -> 6 H2O + 6 CO2 + 12 NADP + 6 ACP + heptadecanoyl-ACP (n-C17:0ACP)  (cytosol)
   Genes: CP102277_1_606